One subsystem of filtered-Reactions.tbl (DriesClose/Validation-PaRMMoSaHN), a genome-scale metabolic model of an organism or community that the file does not name: 5 reactions and 5 genes.

- H2O + NAD + Benzaldehyde ⇌ 2 H+ + NADH + Benzoate in the cytosol. Benzaldehyde:NAD+ oxidoreductase (EC 1.2.1.29), encoded by HFBJIN_04055 or HFBJIN_11770 or HFBJIN_13430 or HFBJIN_25270.
- H2O + NAD + Gentisate aldehyde ⇌ 2 H+ + NADH + Gentisate in the cytosol. Gentisate aldehyde:NAD+ oxidoreductase (EC 1.2.1.29), encoded by HFBJIN_04055 or HFBJIN_11770 or HFBJIN_13430 or HFBJIN_25270.
- H2O + NAD + 4-Hydroxyphenylacetaldehyde ⇌ 2 H+ + NADH + 4-Hydroxyphenylacetate in the cytosol. 4-Hydroxyphenylacetaldehyde:NAD+ oxidoreductase (EC 1.2.1.29), encoded by HFBJIN_04055 or HFBJIN_11770 or HFBJIN_13430 or HFBJIN_25270.
- H2O + NAD + Protocatechuatealdehyde ⇌ 2 H+ + NADH + Homoprotocatechuate in the cytosol. 3,4-Dihydroxyphenylacetaldehyde:NAD+ oxidoreductase (EC 1.2.1.29), encoded by HFBJIN_04055 or HFBJIN_10130 or HFBJIN_11770 or HFBJIN_13430 or HFBJIN_25270.
- H2O + NAD + Cuminaldehyde ⇌ 2 H+ + NADH + p-Cumate in the cytosol. p-cumic aldehyde:NAD+ oxidoreductase (EC 1.2.1.29), encoded by HFBJIN_04055 or HFBJIN_11770 or HFBJIN_13430 or HFBJIN_25270.

Genes: HFBJIN_04055, HFBJIN_11770, HFBJIN_13430, HFBJIN_25270, HFBJIN_10130

Subsystem: (-)-dehydrodiconiferyl alcohol degradation